KBase model GCF_001887285.1: Fructose and mannose metabolism
Organism: Microbacterium paludicola
10 reactions and 10 genes.
The model file names no subsystems; reactions are grouped by the subsystem or pathway that their identifiers have in BiGG, VMH, KEGG or MetaCyc, so a group may be only a fragment of its pathway.

reaction | equation | compartment | EC | gene rule | PMID
ATP:D-fructose-1-phosphate 6-phosphotransferase | ATP + D-fructose-1-phosphate ⇌ ADP + H+ + D-fructose-1,6-bisphosphate | cytosol | 2.7.1.56 | BO218_RS03845 | -
D-Fructose 1-phosphate D-glyceraldehyde-3-phosphate-lyase | D-fructose-1-phosphate ⇌ Glycerone-phosphate + D-Glyceraldehyde | cytosol | 4.1.2.13 | BO218_RS02085 | -
L-Rhamnulose-1-phosphate lactaldehyde-lyase | L-Rhamnulose 1-phosphate ⇌ Glycerone-phosphate + L-Lactaldehyde | cytosol | 4.1.2.19 | BO218_RS08465 | -
GDP-L-fucose:NADP+ 4-oxidoreductase (3,5-epimerizing) | NADP + GDP-L-fucose ⇌ NADPH + H+ + GDP-4-dehydro-D-rhamnose | cytosol | 1.1.1.271 | BO218_RS13900 | -
D-Glucitol:NAD+ 2-oxidoreductase | NAD + Sorbitol ⇌ NADH + H+ + D-Fructose | cytosol | 1.1.1.124, 1.1.1.138, 1.1.1.14 | BO218_RS01145 | -
L-Rhamnose ketol-isomerase | L-Rhamnose ⇌ L-Rhamnulose | cytosol | 5.3.1.14 | BO218_RS08450 | -
ATP:L-rhamnulose 1-phosphotransferase | ATP + L-Rhamnulose ⇌ ADP + H+ + L-Rhamnulose 1-phosphate | cytosol | 2.7.1.5 | BO218_RS08470 | -
D-Mannose 6-phosphate 1,6-phosphomutase | D-mannose-6-phosphate ⇌ D-Mannose1-phosphate | cytosol | 5.4.2.8 | BO218_RS14935 | -
GDP:D-mannose-1-phosphate guanylyltransferase | GDP + D-Mannose1-phosphate ⇌ Phosphate + GDP-mannose | cytosol | 2.7.7.22 | BO218_RS14840 | -
GDP-mannose 4,6-hydro-lyase (GDP-4-dehydro-6-deoxy-D-mannose-forming) | GDP-mannose → H2O + GDP-4-dehydro-D-rhamnose | cytosol | 4.2.1.47 | BO218_RS13905 | -

Genes: BO218_RS13905, BO218_RS03845, BO218_RS08470, BO218_RS02085, BO218_RS14840, BO218_RS13900, BO218_RS01145, BO218_RS08450, BO218_RS08465, BO218_RS14935